One subsystem of AGORA2 Salmonella enterica subsp enterica serovar Poona str 2010K 2244, a genome-scale metabolic model of Salmonella enterica subsp enterica serovar Poona str 2010K 2244, version 2.01: 8 reactions and 20 genes.

1. N-acetylglutamate synthase, EC 2.3.1.1
   Acetyl-CoA + L-glutamate → N-acetyl-L-glutamate(2-) + CoA + H+  (cytosol)
   Genes: 1328331.3.700_1.peg

2. Acetylornithine deacetylase, reversible, EC 3.5.1.14, 3.5.1.16
   N(2)-acetyl-L-ornithine + H2O ⇌ Acetate + Ornithine  (cytosol)
   Genes: 1328331.3.1651_14.peg or 1328331.3.3402_8.peg or 1328331.3.3773_10.peg

3. Glycine Amidinotransferase, Cytosolic, EC 2.1.4.1
   L-arginine + Glycine ⇌ guanidinoacetic acid + Ornithine  (cytosol)
   Genes: WP_000130179.1 or L095_RS0112205 or L095_RS0102585 or L095_RS0115955

4. ornithine carbamoyltransferase, EC 2.1.3.3
   Carbamoyl phosphate + Ornithine ⇌ L-citrulline + H+ + phosphate  (cytosol)
   Genes: 1328331.3.1262_21.peg or 1328331.3.1268_21.peg

5. Ornithine Decarboxylase, EC 4.1.1.17
   H+ + Ornithine → CO2 + Putrescine  (cytosol)
   Genes: (L095_RS0102810 or WP_001292402.1 or L095_RS0120490 or WP_023207650.1) or (L095_RS0111645 or WP_000132306.1 or WP_000056587.1 or L095_RS0103305)

6. Spermidine Synthase, EC 2.5.1.16
   S-Adenosylmethioninamine + Putrescine → 5-Methylthioadenosine + H+ + Spermidine  (cytosol)
   Genes: L095_RS0110675

7. N-acetyl-g-glutamyl-phosphate reductase, EC 1.2.1.38
   2-acetamido-5-oxopentanoate + NADP+ + phosphate ⇌ N-acetyl-L-gamma-glutamyl phosphate(3-) + H+ + NADPH  (cytosol)
   Genes: 1328331.3.529.peg

8. L-Glutamate 5-Semialdehyde Dehydratase (Spontaneous)
   L-Glutamate 5-semialdehyde → 1-Pyrroline-5-carboxylate + H2O + H+  (cytosol)

Subsystem: Urea cycle